A KEGG organism pathway
Organism: Nonomuraea coxensis (Prokaryotes > Bacteria > Actinomycetota > Nonomuraea) (part 5 of 10)
Projected from a reference pathway through KEGG orthologs, so not all of it need apply to this organism.

Reaction sequence 69
5) Maltodextrin <=> 1-alpha-D-[(1->4)-alpha-D-Glucosyl](n-1)-alpha-D-glucopyranoside (R01824, EC 5.4.99.15). Catalysed by (1->4)-alpha-D-glucan 1-alpha-D-glucosylmutase: treY (Nocox_07740).
6) 1-alpha-D-[(1->4)-alpha-D-Glucosyl](n-1)-alpha-D-glucopyranoside <=> alpha,alpha-Trehalose. 1-alpha-D-[(1->4)-alpha-D-Glucosyl](n-1)-alpha-D-glucopyranoside + H2O <=> alpha,alpha-Trehalose + Maltodextrin (R11256, EC 3.2.1.141). Catalysed by maltooligosyltrehalose trehalohydrolase: treZ1 (Nocox_07745), treZ2 (Nocox_23955).

Reaction sequence 70 (genes listed for only part of it)
1) Betaine <=> N,N-Dimethylglycine. Reaction R13016. No gene is listed for this step.
2) N,N-Dimethylglycine <=> Sarcosine. N,N-Dimethylglycine + Tetrahydrofolate + Oxygen <=> Sarcosine + 5,10-Methylenetetrahydrofolate + Hydrogen peroxide (R01564, EC 1.5.3.10). Catalysed by dimethylglycine oxidase: mlr2 (Nocox_10415).
3) Sarcosine <=> Glycine. Sarcosine + H2O + Oxygen <=> Glycine + Formaldehyde + Hydrogen peroxide (R00610, EC 1.5.3.1). Catalysed by sarcosine oxidase, subunit alpha: gcvT2 (Nocox_10400); sarcosine oxidase, subunit beta: soxB (Nocox_10410); sarcosine oxidase, subunit delta: Nocox_10405. Alternatively: Sarcosine + Tetrahydrofolate + Oxygen <=> Glycine + 5,10-Methylenetetrahydrofolate + Hydrogen peroxide (R12967, EC 1.5.3.24). Catalysed by sarcosine oxidase, subunit alpha: gcvT2; sarcosine oxidase, subunit beta: soxB; sarcosine oxidase, subunit delta: Nocox_10405.
4) Glycine <=> L-Serine. 5,10-Methylenetetrahydrofolate + Glycine + H2O <=> Tetrahydrofolate + L-Serine (R00945, EC 2.1.2.1). Catalysed by glycine hydroxymethyltransferase: glyA1 (Nocox_07975), glyA2 (Nocox_29755).
5) L-Serine <=> Pyruvate. L-Serine <=> Pyruvate + Ammonia (R00220, EC 4.3.1.17, 4.3.1.19). Catalysed by L-serine dehydratase: sdaB (Nocox_08420); threonine dehydratase: psdht (Nocox_14200).

Reaction sequence 71 (genes listed for only part of it)
1) L-Tyrosine <=> 3-(4-Hydroxyphenyl)pyruvate. L-Tyrosine + 2-Oxoglutarate <=> 3-(4-Hydroxyphenyl)pyruvate + L-Glutamate (R00734, EC 2.6.1.1, 2.6.1.9). Catalysed by aspartate aminotransferase: Nocox_04130, Nocox_42010; histidinol-phosphate aminotransferase: pat, hisC.
2) 3-(4-Hydroxyphenyl)pyruvate <=> Homogentisate. 3-(4-Hydroxyphenyl)pyruvate + Oxygen <=> Homogentisate + CO2 (R02521, EC 1.13.11.27). Catalysed by 4-hydroxyphenylpyruvate dioxygenase: hpd (Nocox_37240).
3) Homogentisate <=> 4-Maleylacetoacetate. Homogentisate + Oxygen <=> 4-Maleylacetoacetate (R02519, EC 1.13.11.5). Catalysed by homogentisate 1,2-dioxygenase: hmgA (Nocox_38860).
4) 4-Maleylacetoacetate <=> 4-Fumarylacetoacetate. Reaction R03181. No gene is listed for this step.
5) 4-Fumarylacetoacetate <=> Acetoacetate + Fumarate. Acetoacetate + Fumarate <=> 4-Fumarylacetoacetate + H2O (R01364, EC 3.7.1.2). Catalysed by fumarylacetoacetase: Nocox_38870.

Reaction sequence 72 (genes listed for only part of it)
1) GTP <=> (8S)-3',8-Cyclo-7,8-dihydroguanosine 5'-triphosphate. GTP + S-Adenosyl-L-methionine + Reduced acceptor <=> (8S)-3',8-Cyclo-7,8-dihydroguanosine 5'-triphosphate + 5'-Deoxyadenosine + L-Methionine + Acceptor (R09394, EC 4.1.99.22). Catalysed by GTP 3',8-cyclase: moaA1 (Nocox_26355).
2) (8S)-3',8-Cyclo-7,8-dihydroguanosine 5'-triphosphate <=> Precursor Z. (8S)-3',8-Cyclo-7,8-dihydroguanosine 5'-triphosphate + H2O <=> Precursor Z + Diphosphate (R11372, EC 4.6.1.17). Catalysed by cyclic pyranopterin monophosphate synthase: moaC2 (Nocox_37900).
3) Precursor Z <=> Molybdopterin. Precursor Z + 2 Thiocarboxy-[sulfur-carrier protein] <=> Molybdopterin + 2 Sulfur-carrier protein (R09395, EC 2.8.1.12). Catalysed by molybdopterin synthase catalytic subunit: moaE1 (Nocox_36195).
4) Molybdopterin <=> Adenylated molybdopterin. Reaction R09726. No gene is listed for this step.
5) Adenylated molybdopterin <=> Molybdoenzyme molybdenum cofactor. Adenylated molybdopterin + Molybdate <=> Molybdoenzyme molybdenum cofactor + AMP + H2O (R09735, EC 2.10.1.1). Catalysed by molybdopterin molybdotransferase: moeA1 (Nocox_11090), moeA2 (Nocox_37905).

Reaction sequence 73
1) Chorismate <=> Prephenate (R01715, EC 5.4.99.5). Catalysed by chorismate mutase: tyrA (Nocox_32790); chorismate mutase: aroH1 (Nocox_16015).
2) Prephenate <=> Phenylpyruvate. Prephenate <=> Phenylpyruvate + H2O + CO2 (R01373, EC 4.2.1.51). Catalysed by prephenate dehydratase: pheA (Nocox_00700).
3) Phenylpyruvate <=> L-Phenylalanine. L-Phenylalanine + 2-Oxoglutarate <=> Phenylpyruvate + L-Glutamate (R00694, EC 2.6.1.1, 2.6.1.9). Catalysed by aspartate aminotransferase: Nocox_04130, Nocox_42010; histidinol-phosphate aminotransferase: pat, hisC.

Reaction sequence 74 (genes listed for only part of it)
1) L-Glutamate <=> 4-Aminobutanoate. Reaction R00261. No gene is listed for this step.
2) 4-Aminobutanoate <=> Succinate semialdehyde. 4-Aminobutanoate + 2-Oxoglutarate <=> Succinate semialdehyde + L-Glutamate (R01648, EC 2.6.1.19). Catalysed by 4-aminobutyrate aminotransferase: argD1 (Nocox_09270); 4-aminobutyrate aminotransferase / (S)-3-amino-2-methylpropionate transaminase / 5-aminovalerate transaminase: davT (Nocox_09290).
3) Succinate semialdehyde <=> Succinate. Succinate semialdehyde + NAD+ + H2O <=> Succinate + NADH + H+ (R00713, EC 1.2.1.16). Catalysed by succinate-semialdehyde dehydrogenase / glutarate-semialdehyde dehydrogenase: gabD1 (Nocox_04645). Alternatively: Succinate semialdehyde + NADP+ + H2O <=> Succinate + NADPH + H+ (R00714, EC 1.2.1.16, 1.2.1.79). Catalysed by succinate-semialdehyde dehydrogenase / glutarate-semialdehyde dehydrogenase: gabD1.

Reaction sequence 75 (genes listed for only part of it)
1) Sedoheptulose 7-phosphate <=> D-glycero-beta-D-manno-Heptose 7-phosphate (R05645, EC 5.3.1.28). Catalysed by D-sedoheptulose 7-phosphate isomerase: gmhA1 (Nocox_26260), gmhA2 (Nocox_41440), gmhA3 (Nocox_41450).
2) D-glycero-beta-D-manno-Heptose 7-phosphate <=> D-glycero-beta-D-manno-Heptose 1,7-bisphosphate. ATP + D-glycero-beta-D-manno-Heptose 7-phosphate <=> ADP + D-glycero-beta-D-manno-Heptose 1,7-bisphosphate (R05646, EC 2.7.1.167). Catalysed by D-beta-D-heptose 7-phosphate kinase / D-beta-D-heptose 1-phosphate adenosyltransferase: hldE1 (Nocox_26265), hldE2 (Nocox_40560).
3) D-glycero-beta-D-manno-Heptose 1,7-bisphosphate <=> D-glycero-beta-D-manno-Heptose 1-phosphate. Reaction R05647. No gene is listed for this step.
4) D-glycero-beta-D-manno-Heptose 1-phosphate <=> ADP-D-glycero-beta-D-manno-heptose. ATP + D-glycero-beta-D-manno-Heptose 1-phosphate <=> Diphosphate + ADP-D-glycero-beta-D-manno-heptose (R05644, EC 2.7.7.70). Catalysed by D-beta-D-heptose 7-phosphate kinase / D-beta-D-heptose 1-phosphate adenosyltransferase: hldE1, hldE2; D-glycero-beta-D-manno-heptose 1-phosphate adenylyltransferase: Nocox_17170.
5) ADP-D-glycero-beta-D-manno-heptose <=> ADP-L-glycero-beta-D-manno-heptose. Reaction R05176. No gene is listed for this step.

Reaction sequence 76 (genes listed for only part of it)
1) Tetrahydrofolate <=> 5,10-Methylenetetrahydrofolate. Reaction R00945 (glyA1, glyA2), as in step 4 of reaction sequence 70.
2) 5,10-Methylenetetrahydrofolate <=> 5,10-Methenyltetrahydrofolate. 5,10-Methylenetetrahydrofolate + NADP+ <=> 5,10-Methenyltetrahydrofolate + NADPH (R01220, EC 1.5.1.5). Catalysed by methylenetetrahydrofolate dehydrogenase (NADP+) / methenyltetrahydrofolate cyclohydrolase: folD (Nocox_04960).
3) 5,10-Methenyltetrahydrofolate <=> 10-Formyltetrahydrofolate. 5,10-Methenyltetrahydrofolate + H2O <=> 10-Formyltetrahydrofolate + H+ (R01655, EC 3.5.4.9). Catalysed by methylenetetrahydrofolate dehydrogenase (NADP+) / methenyltetrahydrofolate cyclohydrolase: folD.
4) 10-Formyltetrahydrofolate <=> Tetrahydrofolate. Reaction R00943. No gene is listed for this step.

Reaction sequence 77 (genes listed for only part of it)
1) L-Histidine <=> Urocanate. L-Histidine <=> Urocanate + Ammonia (R01168, EC 4.3.1.3). Catalysed by histidine ammonia-lyase: hutH1 (Nocox_27780), hutH2 (Nocox_38360).
2) Urocanate <=> 4-Imidazolone-5-propanoate. 4-Imidazolone-5-propanoate <=> Urocanate + H2O (R02914, EC 4.2.1.49). Catalysed by urocanate hydratase: hutU (Nocox_08505).
3) 4-Imidazolone-5-propanoate <=> N-Formimino-L-glutamate. 4-Imidazolone-5-propanoate + H2O <=> N-Formimino-L-glutamate (R02288, EC 3.5.2.7). Catalysed by imidazolonepropionase: hutI1 (Nocox_08545), hutI2 (Nocox_10550).
4) N-Formimino-L-glutamate <=> N-Formyl-L-glutamate. Reaction R02286. No gene is listed for this step.
5) N-Formyl-L-glutamate <=> L-Glutamate. Reaction R00525. No gene is listed for this step.

Reaction sequence 78 (genes listed for only part of it)
1) Sulfate <=> Adenylyl sulfate. ATP + Sulfate <=> Diphosphate + Adenylyl sulfate (R00529, EC 2.7.7.4). Catalysed by sulfate adenylyltransferase subunit 1: cysNC (Nocox_37525); sulfate adenylyltransferase subunit 2: cysD (Nocox_37530); sulfate adenylyltransferase: sat_cysC (Nocox_37465).
2) Adenylyl sulfate <=> 3'-Phosphoadenylyl sulfate. Reaction R00509. No gene is listed for this step.
3) 3'-Phosphoadenylyl sulfate <=> Sulfite. Thioredoxin + 3'-Phosphoadenylyl sulfate <=> Thioredoxin disulfide + Sulfite + Adenosine 3',5'-bisphosphate (R02021, EC 1.8.4.8). Catalysed by phosphoadenosine phosphosulfate reductase: cysH (Nocox_29790).
4) Sulfite <=> Hydrogen sulfide. Hydrogen sulfide + 6 Oxidized ferredoxin + 3 H2O <=> Sulfite + 6 Reduced ferredoxin + 6 H+ (R00859, EC 1.8.7.1). Catalysed by sulfite reductase (ferredoxin): sir (Nocox_29780).

Reaction sequence 79 (genes listed for only part of it)
1) Pyruvate <=> (R)-2-Methylmalate. Reaction R07399. No gene is listed for this step.
2) (R)-2-Methylmalate <=> 2-Methylmaleate. (R)-2-Methylmalate <=> 2-Methylmaleate + H2O (R03896, EC 4.2.1.35). Catalysed by 3-isopropylmalate/(R)-2-methylmalate dehydratase large subunit: leuC; 3-isopropylmalate/(R)-2-methylmalate dehydratase small subunit: leuD.
3) 2-Methylmaleate <=> D-erythro-3-Methylmalate. 2-Methylmaleate + H2O <=> D-erythro-3-Methylmalate (R03898, EC 4.2.1.35). Catalysed by 3-isopropylmalate/(R)-2-methylmalate dehydratase large subunit: leuC; 3-isopropylmalate/(R)-2-methylmalate dehydratase small subunit: leuD.
4) D-erythro-3-Methylmalate <=> 2-Oxobutanoate. 2-Oxobutanoate + CO2 + NADH + H+ <=> D-erythro-3-Methylmalate + NAD+ (R00994, EC 1.1.1.85). Catalysed by 3-isopropylmalate dehydrogenase: leuB.

Reaction sequence 80 (genes listed for only part of it)
1) dTDP-4-oxo-6-deoxy-D-glucose <=> dTDP-3,4-dioxo-2,6-dideoxy-D-glucose. dTDP-4-oxo-6-deoxy-D-glucose <=> dTDP-3,4-dioxo-2,6-dideoxy-D-glucose + H2O (R05518, EC 4.2.1.159). Catalysed by dTDP-4-dehydro-6-deoxy-alpha-D-glucopyranose 2,3-dehydratase: Nocox_25610.
2) dTDP-3,4-dioxo-2,6-dideoxy-D-glucose <=> dTDP-3-amino-2,3,6-trideoxy-4-keto-D-glucose. dTDP-3,4-dioxo-2,6-dideoxy-D-glucose + L-Glutamate <=> dTDP-3-amino-2,3,6-trideoxy-4-keto-D-glucose + 2-Oxoglutarate (R06631, EC 2.6.1.-). Catalysed by dTDP-3-amino-2,3,6-trideoxy-4-keto-D-glucose/dTDP-3-amino-3,4,6-trideoxy-alpha-D-glucose/dTDP-2,6-dideoxy-D-kanosamine transaminase: fdtB (Nocox_25585).
3) dTDP-3-amino-2,3,6-trideoxy-4-keto-D-glucose <=> dTDP-3-N,N-dimethylamino-2,3,6-trideoxy-4-keto-D-glucose. Reaction R11045. No gene is listed for this step.
4) dTDP-3-N,N-dimethylamino-2,3,6-trideoxy-4-keto-D-glucose <=> dTDP-3-N,N-dimethylamino-4-oxo-2,3,6-trideoxy-L-allose (R11046, EC 5.1.3.-). Catalysed by 5-epimerase: novW (Nocox_25595).
5) dTDP-3-N,N-dimethylamino-4-oxo-2,3,6-trideoxy-L-allose <=> dTDP-L-megosamine. Reaction R11047. No gene is listed for this step.

Reaction sequence 81 (genes listed for only part of it)
1) GMP <=> Guanosine. GMP + H2O <=> Guanosine + Orthophosphate (R01227, EC 3.1.3.5). Catalysed by 5'-nucleotidase: yhcR; 5'-nucleotidase: nagD.
2) Guanosine <=> Guanine. Guanosine + Orthophosphate <=> Guanine + alpha-D-Ribose 1-phosphate (R02147, EC 2.4.2.1). Catalysed by purine-nucleoside phosphorylase: punA; purine-nucleoside/S-methyl-5'-thioadenosine phosphorylase / adenosine deaminase: yfiH.
3) Guanine <=> Xanthine. Reaction R01676. No gene is listed for this step.
4) Xanthine <=> Urate. Reaction R02103 (xdhA1, xdhA2, xdhA3, xdhA4, hcrB1, hcrB2, hcrB3, hcrB4, cutS1, cutS3, cutS4, cutS7), as in step 1 of reaction sequence 19.

Reaction sequence 82 (genes listed for only part of it)
1) 5-(2-Hydroxyethyl)-4-methylthiazole <=> 4-Methyl-5-(2-phosphooxyethyl)thiazole. Reaction R04448. No gene is listed for this step.
2) New starting compound: 4-Amino-5-hydroxymethyl-2-methylpyrimidine <=> 4-Amino-2-methyl-5-(phosphooxymethyl)pyrimidine. ATP + 4-Amino-5-hydroxymethyl-2-methylpyrimidine <=> ADP + 4-Amino-2-methyl-5-(phosphooxymethyl)pyrimidine (R03471, EC 2.7.1.49). Catalysed by hydroxymethylpyrimidine/phosphomethylpyrimidine kinase: thiD.
3) 4-Amino-2-methyl-5-(phosphooxymethyl)pyrimidine <=> 4-Amino-5-hydroxymethyl-2-methylpyrimidine diphosphate. Reaction R04509 (thiD), as in step 7 of reaction sequence 64.
4) 4-Amino-5-hydroxymethyl-2-methylpyrimidine diphosphate + 4-Methyl-5-(2-phosphooxyethyl)thiazole <=> Thiamin monophosphate. 4-Amino-5-hydroxymethyl-2-methylpyrimidine diphosphate + 4-Methyl-5-(2-phosphooxyethyl)thiazole <=> Diphosphate + Thiamin monophosphate (R03223, EC 2.5.1.3). Catalysed by thiamine-phosphate pyrophosphorylase: thiE.

Reaction sequence 83 (genes listed for only part of it)
1) Putrescine <=> N-Acetylputrescine. Reaction R01156. No gene is listed for this step.
2) N-Acetylputrescine <=> N4-Acetylaminobutanal. N-Acetylputrescine + H2O + Oxygen <=> N4-Acetylaminobutanal + Ammonia + Hydrogen peroxide (R04025, EC 1.4.3.4). Catalysed by monoamine oxidase: rebO (Nocox_35350).
3) N4-Acetylaminobutanal <=> 4-Acetamidobutanoate. N4-Acetylaminobutanal + NAD+ + H2O <=> 4-Acetamidobutanoate + NADH + H+ (R05050, EC 1.2.1.3). Catalysed by aldehyde dehydrogenase (NAD+): aldA1 (Nocox_02980), betB2 (Nocox_11400), ald3 (Nocox_32165), geoB (Nocox_34785).
4) 4-Acetamidobutanoate <=> 4-Aminobutanoate. Reaction R01987. No gene is listed for this step.

Reaction sequence 84
1) Starch <=> D-Glucose 1-phosphate. Starch + Orthophosphate <=> Amylose + D-Glucose 1-phosphate (R02111, EC 2.4.1.1). Catalysed by glycogen phosphorylase: malP (Nocox_35410); 4-alpha-glucanotransferase: malQ (Nocox_23950).
2) D-Glucose 1-phosphate <=> D-Glucose 6-phosphate (R08639, EC 5.4.2.2). Catalysed by phosphoglucomutase: pgm.

Further reactions
* Acetoacetyl-[acp] <=> (3R)-3-Hydroxybutanoyl-[acyl-carrier protein]. (3R)-3-Hydroxybutanoyl-[acyl-carrier protein] + NADP+ <=> Acetoacetyl-[acp] + NADPH + H+ (R04533, EC 1.1.1.100). Catalysed by 3-oxoacyl-[acyl-carrier protein] reductase: fabG1, fabG4, fabG9, fabG10, fabG12, fabG13, fabG15, fabG17, fabG20, fabG21, fabG23, fabG24, fabG25, ped, bdcA1, bdcA2, fabG27.
* (3R)-3-Hydroxybutanoyl-[acyl-carrier protein] <=> But-2-enoyl-[acyl-carrier protein]. (3R)-3-Hydroxybutanoyl-[acyl-carrier protein] <=> But-2-enoyl-[acyl-carrier protein] + H2O (R04428, EC 4.2.1.59). Catalysed by 3-hydroxyacyl-[acyl-carrier-protein] dehydratase: fabZ.
* Butyryl-[acp] + Malonyl-[acyl-carrier protein] <=> 3-Oxohexanoyl-[acp]. Butyryl-[acp] + Malonyl-[acyl-carrier protein] <=> 3-Oxohexanoyl-[acp] + CO2 + Acyl-carrier protein (R04952, EC 2.3.1.179). Catalysed by 3-oxoacyl-[acyl-carrier-protein] synthase II: fabF1, fabF2, fabF3, Nocox_37275.
* 3-Oxohexanoyl-[acp] <=> (3R)-3-Hydroxyhexanoyl-[acyl-carrier protein]. (3R)-3-Hydroxyhexanoyl-[acyl-carrier protein] + NADP+ <=> 3-Oxohexanoyl-[acp] + NADPH + H+ (R04953, EC 1.1.1.100). Catalysed by 3-oxoacyl-[acyl-carrier protein] reductase: fabG1, fabG4, fabG9, fabG10, fabG12, fabG13, fabG15, fabG17, fabG20, fabG21, fabG23, fabG24, fabG25, ped, bdcA1, bdcA2, fabG27.
* (3R)-3-Hydroxyhexanoyl-[acyl-carrier protein] <=> trans-Hex-2-enoyl-[acp]. (3R)-3-Hydroxyhexanoyl-[acyl-carrier protein] <=> trans-Hex-2-enoyl-[acp] + H2O (R04954, EC 4.2.1.59). Catalysed by 3-hydroxyacyl-[acyl-carrier-protein] dehydratase: fabZ.
* Hexanoyl-[acp] + Malonyl-[acyl-carrier protein] <=> 3-Oxooctanoyl-[acp]. Hexanoyl-[acp] + Malonyl-[acyl-carrier protein] <=> 3-Oxooctanoyl-[acp] + CO2 + Acyl-carrier protein (R04957, EC 2.3.1.179). Catalysed by 3-oxoacyl-[acyl-carrier-protein] synthase II: fabF1, fabF2, fabF3, Nocox_37275.
* 3-Oxooctanoyl-[acp] <=> (3R)-3-Hydroxyoctanoyl-[acyl-carrier protein]. (3R)-3-Hydroxyoctanoyl-[acyl-carrier protein] + NADP+ <=> 3-Oxooctanoyl-[acp] + NADPH + H+ (R04536, EC 1.1.1.100). Catalysed by 3-oxoacyl-[acyl-carrier protein] reductase: fabG1, fabG4, fabG9, fabG10, fabG12, fabG13, fabG15, fabG17, fabG20, fabG21, fabG23, fabG24, fabG25, ped, bdcA1, bdcA2, fabG27.
* (3R)-3-Hydroxyoctanoyl-[acyl-carrier protein] <=> trans-Oct-2-enoyl-[acp]. (3R)-3-Hydroxyoctanoyl-[acyl-carrier protein] <=> trans-Oct-2-enoyl-[acp] + H2O (R04537, EC 4.2.1.59). Catalysed by 3-hydroxyacyl-[acyl-carrier-protein] dehydratase: fabZ.
* Octanoyl-[acp] + Malonyl-[acyl-carrier protein] <=> 3-Oxodecanoyl-[acp]. Octanoyl-[acp] + Malonyl-[acyl-carrier protein] <=> 3-Oxodecanoyl-[acp] + CO2 + Acyl-carrier protein (R04960, EC 2.3.1.179). Catalysed by 3-oxoacyl-[acyl-carrier-protein] synthase II: fabF1, fabF2, fabF3, Nocox_37275.
* 3-Oxodecanoyl-[acp] <=> (3R)-3-Hydroxydecanoyl-[acyl-carrier protein]. (3R)-3-Hydroxydecanoyl-[acyl-carrier protein] + NADP+ <=> 3-Oxodecanoyl-[acp] + NADPH (R04534, EC 1.1.1.100). Catalysed by 3-oxoacyl-[acyl-carrier protein] reductase: fabG1, fabG4, fabG9, fabG10, fabG12, fabG13, fabG15, fabG17, fabG20, fabG21, fabG23, fabG24, fabG25, ped, bdcA1, bdcA2, fabG27.
* (3R)-3-Hydroxydecanoyl-[acyl-carrier protein] <=> trans-Dec-2-enoyl-[acp]. (3R)-3-Hydroxydecanoyl-[acyl-carrier protein] <=> trans-Dec-2-enoyl-[acp] + H2O (R04535, EC 4.2.1.59). Catalysed by 3-hydroxyacyl-[acyl-carrier-protein] dehydratase: fabZ.
* Decanoyl-[acp] + Malonyl-[acyl-carrier protein] <=> 3-Oxododecanoyl-[acp]. Decanoyl-[acp] + Malonyl-[acyl-carrier protein] <=> 3-Oxododecanoyl-[acp] + CO2 + Acyl-carrier protein (R04963, EC 2.3.1.179). Catalysed by 3-oxoacyl-[acyl-carrier-protein] synthase II: fabF1, fabF2, fabF3, Nocox_37275.
* 3-Oxododecanoyl-[acp] <=> (3R)-3-Hydroxydodecanoyl-[acyl-carrier protein]. (3R)-3-Hydroxydodecanoyl-[acyl-carrier protein] + NADP+ <=> 3-Oxododecanoyl-[acp] + NADPH + H+ (R04964, EC 1.1.1.100). Catalysed by 3-oxoacyl-[acyl-carrier protein] reductase: fabG1, fabG4, fabG9, fabG10, fabG12, fabG13, fabG15, fabG17, fabG20, fabG21, fabG23, fabG24, fabG25, ped, bdcA1, bdcA2, fabG27.
* (3R)-3-Hydroxydodecanoyl-[acyl-carrier protein] <=> trans-Dodec-2-enoyl-[acp]. (3R)-3-Hydroxydodecanoyl-[acyl-carrier protein] <=> trans-Dodec-2-enoyl-[acp] + H2O (R04965, EC 4.2.1.59). Catalysed by 3-hydroxyacyl-[acyl-carrier-protein] dehydratase: fabZ.
* Dodecanoyl-[acyl-carrier protein] + Malonyl-[acyl-carrier protein] <=> 3-Oxotetradecanoyl-[acp]. Dodecanoyl-[acyl-carrier protein] + Malonyl-[acyl-carrier protein] <=> 3-Oxotetradecanoyl-[acp] + CO2 + Acyl-carrier protein (R04726, EC 2.3.1.179). Catalysed by 3-oxoacyl-[acyl-carrier-protein] synthase II: fabF1, fabF2, fabF3, Nocox_37275.
* 3-Oxotetradecanoyl-[acp] <=> (3R)-3-Hydroxytetradecanoyl-[acyl-carrier protein]. (3R)-3-Hydroxytetradecanoyl-[acyl-carrier protein] + NADP+ <=> 3-Oxotetradecanoyl-[acp] + NADPH + H+ (R04566, EC 1.1.1.100). Catalysed by 3-oxoacyl-[acyl-carrier protein] reductase: fabG1, fabG4, fabG9, fabG10, fabG12, fabG13, fabG15, fabG17, fabG20, fabG21, fabG23, fabG24, fabG25, ped, bdcA1, bdcA2, fabG27.
* (3R)-3-Hydroxytetradecanoyl-[acyl-carrier protein] <=> trans-Tetradec-2-enoyl-[acp]. (3R)-3-Hydroxytetradecanoyl-[acyl-carrier protein] <=> trans-Tetradec-2-enoyl-[acp] + H2O (R04568, EC 4.2.1.59). Catalysed by 3-hydroxyacyl-[acyl-carrier-protein] dehydratase: fabZ.
* Tetradecanoyl-[acp] + Malonyl-[acyl-carrier protein] <=> 3-Oxohexadecanoyl-[acp]. Tetradecanoyl-[acp] + Malonyl-[acyl-carrier protein] <=> 3-Oxohexadecanoyl-[acp] + CO2 + Acyl-carrier protein (R04968, EC 2.3.1.179). Catalysed by 3-oxoacyl-[acyl-carrier-protein] synthase II: fabF1, fabF2, fabF3, Nocox_37275.
* 3-Oxohexadecanoyl-[acp] <=> (3R)-3-Hydroxypalmitoyl-[acyl-carrier protein]. (3R)-3-Hydroxypalmitoyl-[acyl-carrier protein] + NADP+ <=> 3-Oxohexadecanoyl-[acp] + NADPH + H+ (R04543, EC 1.1.1.100). Catalysed by 3-oxoacyl-[acyl-carrier protein] reductase: fabG1, fabG4, fabG9, fabG10, fabG12, fabG13, fabG15, fabG17, fabG20, fabG21, fabG23, fabG24, fabG25, ped, bdcA1, bdcA2, fabG27.
* (3R)-3-Hydroxypalmitoyl-[acyl-carrier protein] <=> trans-Hexadec-2-enoyl-[acp]. (3R)-3-Hydroxypalmitoyl-[acyl-carrier protein] <=> trans-Hexadec-2-enoyl-[acp] + H2O (R04544, EC 4.2.1.59). Catalysed by 3-hydroxyacyl-[acyl-carrier-protein] dehydratase: fabZ.
* (25R)-3alpha,7alpha,12alpha-Trihydroxy-5beta-cholestan-26-oyl-CoA <=> (25S)-3alpha,7alpha,12alpha-Trihydroxy-5beta-cholestan-26-oyl-CoA (R08734, EC 5.1.99.4). Catalysed by alpha-methylacyl-CoA racemase: fldA2 (Nocox_12915), frc4 (Nocox_20885), frc7 (Nocox_31500).
* (25R)-3alpha,7alpha-Dihydroxy-5beta-cholestanoyl-CoA <=> (25S)-3alpha,7alpha-Dihydroxy-5beta-cholestanoyl-CoA (R08739, EC 5.1.99.4). Catalysed by alpha-methylacyl-CoA racemase: fldA2, frc4, frc7.
* 3-Hydroxypropionyl-CoA <=> Propenoyl-CoA. 3-Hydroxypropionyl-CoA <=> Propenoyl-CoA + H2O (R03045, EC 4.2.1.17). Catalysed by enoyl-CoA hydratase: echA5, paaF3.
* 2-Methylfumaryl-CoA <=> 3-Methylfumaryl-CoA (R09283, EC 5.4.1.3). Catalysed by 2-methylfumaryl-CoA isomerase: frc3 (Nocox_12120).
* Malonyl-CoA <=> 3,5,7,9,11,13,15-Heptaoxo-hexadecanoyl-[acp]. 8 Malonyl-CoA + Acyl-carrier protein <=> 3,5,7,9,11,13,15-Heptaoxo-hexadecanoyl-[acp] + 8 CO2 + 8 CoA (R09258, EC 2.3.1.-). Catalysed by minimal PKS ketosynthase (KS/KS alpha): Nocox_12685; minimal PKS chain-length factor (CLF/KS beta): Nocox_12790; minimal PKS acyl carrier protein: Nocox_12785.
* 3,5,7,9,11,13,15-Heptaoxo-hexadecanoyl-[acp] <=> 7,9,12-Octaketide intermediate 1 (R09259). Catalysed by minimal PKS ketosynthase (KS/KS alpha): Nocox_12685; minimal PKS chain-length factor (CLF/KS beta): Nocox_12790; minimal PKS acyl carrier protein: Nocox_12785.
* 7,9,12-Octaketide intermediate 3 <=> Octaketide bicyclic intermediate. 7,9,12-Octaketide intermediate 3 <=> Octaketide bicyclic intermediate + H2O (R09305, EC 4.-.-.-). Catalysed by cyclase: cphA (Nocox_39305).
* Malonamoyl-[acyl-carrier protein] + Malonyl-CoA <=> 18-Carbamoyl-3,5,7,9,11,13,15,17-octaoxooctadecanoyl-[acp]. Malonamoyl-[acyl-carrier protein] + 8 Malonyl-CoA <=> 18-Carbamoyl-3,5,7,9,11,13,15,17-octaoxooctadecanoyl-[acp] + 8 CO2 + 8 CoA (R11516, EC 2.3.1.260). Catalysed by minimal PKS ketosynthase (KS/KS alpha): Nocox_12685; minimal PKS chain-length factor (CLF/KS beta): Nocox_12790; minimal PKS acyl carrier protein: Nocox_12785.
* Malonyl-CoA <=> 3,5,7,9,11,13,15,17,19-Nonaoxo-eicosanoyl-[acp]. 10 Malonyl-CoA + Acyl-carrier protein <=> 3,5,7,9,11,13,15,17,19-Nonaoxo-eicosanoyl-[acp] + 10 CO2 + 10 CoA (R06643, EC 2.3.1.235, 2.3.1.-). Catalysed by minimal PKS ketosynthase (KS/KS alpha): Nocox_12685; minimal PKS chain-length factor (CLF/KS beta): Nocox_12790; minimal PKS acyl carrier protein: Nocox_12785.
* Long-chain trans-2-enoyl-[acyl-carrier protein] => Long-chain acyl-[acyl-carrier protein]. Long-chain acyl-[acyl-carrier protein] + NAD+ <=> Long-chain trans-2-enoyl-[acyl-carrier protein] + NADH + H+ (R13261, EC 1.3.1.118). Catalysed by meromycolic acid enoyl-[acyl-carrier protein] reductase: inhA2 (Nocox_26320).
* Very-long-chain trans-2-enoyl-[acyl-carrier protein] => Very-long-chain acyl-[acyl-carrier protein]. Very-long-chain acyl-[acyl-carrier protein] + NAD+ <=> Very-long-chain trans-2-enoyl-[acyl-carrier protein] + NADH + H+ (R13265, EC 1.3.1.118). Catalysed by meromycolic acid enoyl-[acyl-carrier protein] reductase: inhA2.
* Ultra-long-chain mono-unsaturated trans-2-enoyl-[acyl-carrier protein] <=> Ultra-long-chain mono-unsaturated acyl-[acyl-carrier protein]. Ultra-long-chain mono-unsaturated acyl-[acyl-carrier protein] + NAD+ <=> Ultra-long-chain mono-unsaturated trans-2-enoyl-[acyl-carrier protein] + NADH + H+ (R13269, EC 1.3.1.118). Catalysed by meromycolic acid enoyl-[acyl-carrier protein] reductase: inhA2.
* Ultra-long-chain di-unsaturated trans-2-enoyl-[acyl-carrier protein] <=> Ultra-long-chain di-unsaturated acyl-[acyl-carrier protein]. Ultra-long-chain di-unsaturated acyl-[acyl-carrier protein] + NAD+ <=> Ultra-long-chain di-unsaturated trans-2-enoyl-[acyl-carrier protein] + NADH + H+ (R13273, EC 1.3.1.118). Catalysed by meromycolic acid enoyl-[acyl-carrier protein] reductase: inhA2.
* 2-Hydroxymuconate semialdehyde <=> 2-Hydroxymuconate. 2-Hydroxymuconate semialdehyde + NAD+ + H2O <=> 2-Hydroxymuconate + NADH + H+ (R02762, EC 1.2.1.85). Catalysed by aminomuconate-semialdehyde/2-hydroxymuconate-6-semialdehyde dehydrogenase: amnC1, amnC2.
* 2-Hydroxymuconate <=> gamma-Oxalocrotonate (R03966, EC 5.3.2.6). Catalysed by 4-oxalocrotonate tautomerase: Nocox_25065.
* 2-Hydroxy-5-methyl-cis,cis-muconic semialdehyde <=> 2-Hydroxy-5-methyl-cis,cis-muconate. 2-Hydroxy-5-methyl-cis,cis-muconic semialdehyde + NAD+ + H2O <=> 2-Hydroxy-5-methyl-cis,cis-muconate + NADH + H+ (R05353, EC 1.2.1.85). Catalysed by aminomuconate-semialdehyde/2-hydroxymuconate-6-semialdehyde dehydrogenase: amnC1, amnC2.
* 2-Hydroxy-5-methyl-cis,cis-muconate <=> 2-Oxo-5-methyl-cis-muconate (R05389, EC 5.3.2.6). Catalysed by 4-oxalocrotonate tautomerase: Nocox_25065.
* 3-Oxo-OPC8-CoA <=> OPC6-CoA. OPC6-CoA + Acetyl-CoA <=> CoA + 3-Oxo-OPC8-CoA (R07891, EC 2.3.1.16). Catalysed by acetyl-CoA acyltransferase: pcaF1, paaJ1, pcaF2, fadA1, paaJ3.
* 3-Oxo-OPC6-CoA <=> OPC4-CoA. OPC4-CoA + Acetyl-CoA <=> CoA + 3-Oxo-OPC6-CoA (R07895, EC 2.3.1.16). Catalysed by acetyl-CoA acyltransferase: pcaF1, paaJ1, pcaF2, fadA1, paaJ3.
* 3-Oxo-OPC4-CoA <=> (+)-7-Isojasmonic acid CoA. (+)-7-Isojasmonic acid CoA + Acetyl-CoA <=> CoA + 3-Oxo-OPC4-CoA (R07899, EC 2.3.1.16). Catalysed by acetyl-CoA acyltransferase: pcaF1, paaJ1, pcaF2, fadA1, paaJ3.
* Acetoacetyl-CoA <=> (R)-3-Hydroxybutanoyl-CoA. (R)-3-Hydroxybutanoyl-CoA + NADP+ <=> Acetoacetyl-CoA + NADPH + H+ (R01977, EC 1.1.1.36). Catalysed by acetoacetyl-CoA reductase: phbB (Nocox_39415).
* (2S)-Ethylmalonyl-CoA <=> (2R)-Ethylmalonyl-CoA (R09979, EC 5.1.99.1). Catalysed by methylmalonyl-CoA/ethylmalonyl-CoA epimerase: Nocox_08120, Nocox_32370.
* 2-Oxoglutarate <=> L-Glutamate. L-Glutamate + NADP+ + H2O <=> 2-Oxoglutarate + Ammonia + NADPH + H+ (R00248, EC 1.4.1.13, 1.4.1.3, 1.4.1.4). Catalysed by glutamate dehydrogenase (NAD(P)+): gdhA1 (Nocox_10970); glutamate dehydrogenase (NADP+): gdhA2 (Nocox_33065); glutamate synthase (NADPH) large chain: gltB1 (Nocox_15710); glutamate synthase (NADPH) small chain: gltB2 (Nocox_15715).
* D-Erythrose 4-phosphate + Glycerone phosphate <=> Sedoheptulose 1,7-bisphosphate. Sedoheptulose 1,7-bisphosphate <=> Glycerone phosphate + D-Erythrose 4-phosphate (R01829, EC 4.1.2.13). Catalysed by fructose-bisphosphate aldolase, class II: fba1, fba2.
* 5'-Methylthioadenosine <=> S-Methyl-5-thio-D-ribose 1-phosphate. 5'-Methylthioadenosine + Orthophosphate <=> Adenine + S-Methyl-5-thio-D-ribose 1-phosphate (R01402, EC 2.4.2.28). Catalysed by 5'-methylthioadenosine phosphorylase: mtnP (Nocox_37940); purine-nucleoside/S-methyl-5'-thioadenosine phosphorylase / adenosine deaminase: yfiH.
* S-Methyl-5-thio-D-ribose 1-phosphate <=> S-Methyl-5-thio-D-ribulose 1-phosphate (R04420, EC 5.3.1.23). Catalysed by methylthioribose-1-phosphate isomerase: mtnA (Nocox_17270).
* Sirohydrochlorin <=> Cobalt-sirohydrochlorin. Sirohydrochlorin + Cobalt ion <=> Cobalt-sirohydrochlorin + 2 H+ (R05807, EC 4.99.1.3). Catalysed by sirohydrochlorin cobaltochelatase: cbiX2 (Nocox_32415).
* Cobalt-dihydro-precorrin 6 <=> Cobalt-precorrin 7. Cobalt-dihydro-precorrin 6 + S-Adenosyl-L-methionine <=> Cobalt-precorrin 7 + S-Adenosyl-L-homocysteine + CO2 (R07774, EC 2.1.1.196). Catalysed by precorrin-6B C5,15-methyltransferase / cobalt-precorrin-6B C5,C15-methyltransferase: cobL (Nocox_32420).

The pathway described above: Metabolic pathways - Nonomuraea coxensis
KEGG pathway ncx01100
